MetaCyc:selenate reduction in an organism or community that the file does not name
Subsystem of Model Exported from COBRA Toolbox (emilpaulitz/PCM), a genome-scale metabolic model of an organism or community that the file does not name. It holds 4 reactions and 4 genes.

1. ATP:selenate adenylyltransferase, EC 2.7.7.4
   Adenosine 5-triphosphate + H+, proton + Selenate + 0.413873 prot_Q43870 → Diphosphate, Pyrophosphate + Adenylyl selenate  (chloroplast)
   Genes: At1g19920
   Note: Imported from aragem model, gpr from Uniprot

2. ATP:selenate adenylyltransferase, EC 2.7.7.4
   Adenosine 5-triphosphate + H+, proton + Selenate + 0.39706 prot_Q9LIK9 → Diphosphate, Pyrophosphate + Adenylyl selenate  (chloroplast)
   Genes: At3g22890
   Note: Imported from aragem model, gpr from Uniprot

3. ATP:selenate adenylyltransferase, EC 2.7.7.4
   Adenosine 5-triphosphate + H+, proton + Selenate + 0.401466 prot_O23324 → Diphosphate, Pyrophosphate + Adenylyl selenate  (chloroplast)
   Genes: At4g14680
   Note: Imported from aragem model, gpr from Uniprot

4. ATP:selenate adenylyltransferase, EC 2.7.7.4
   Adenosine 5-triphosphate + H+, proton + Selenate + 0.402207 prot_Q9S7D8 → Diphosphate, Pyrophosphate + Adenylyl selenate  (chloroplast)
   Genes: At5g43780
   Note: Imported from aragem model, gpr from Uniprot